Organism: Parasutterella excrementihominis YIT 11859
Category: Metabolite Pathway / Metabolic
Propagated by homology from SMP0002119

## Description
Lipoate is an essential cofactor for key enzymes of oxidative metabolism. Mechanism of lipoate biosynthesis is similar to biotin biosynthesis. Octanoyltransferase facilitates the tranfer of octanoate moiety from octanoate-ACP to particular lysyl residues in lipoate-dependent enzymes. This process regenerates the acyl-carrier in the process, and create an octanylated domains in lipoate-dependent enzymes. Lipoyl synthase combines with S-adenosyl-L-methionine to generate an active lipoylated domain by converting the octanoyl side chain to an active lipoyl. Lipoyl synthase also split S-Adenosyl methionine (AdoMet) into 5'-deoxyadenosyl radical (later becomes 5'-deoxyadenosine by abstracting a hydrogen from a C-H bond) and L-methionine. L-methionine will undergo S-Adenosyl-L-Methionine Biosynthesis.

Pathway: Lipoate Biosynthesis and Incorporation I (SMP0315032, PW320695)